Benzoate degradation in Staphylococcus sp. SM9054
Subsystem of 2807624.3 (emmamglass/PATHGENN), a genome-scale metabolic model of Staphylococcus sp. SM9054. It holds 8 reactions and 10 genes.
The model file names no subsystems; reactions are grouped by the subsystem or pathway that their identifiers have in BiGG, VMH, KEGG or MetaCyc, so a group may be only a fragment of its pathway.
Gene identifiers with a prefix, such as mse:Msed_1056, appear to be sequence matches in KEGG and can belong to other species.

reaction | equation | compartment | EC | gene rule | PMID
2-Hydroxy-4-oxobutane-1,2,4-tricarboxylate 2,3-hydro-lyase | 4-Carboxy-4-hydroxy-2-oxoadipate <=> 4-Oxalomesaconate + H2O | cytosol | 4.2.1.83 | mse:Msed_1056 | -
2,3-dihydroxybenzenesulfonate 2,3-dioxygenase | 3-Sulfocatechol + H2O + O2 => 2-Hydroxymuconate + 2 H+ + Sulfite | cytosol | 1.13.11.2 | sac:SACOL1207 or sac:SACOL2533 | -
4-oxalocrotonate tautomerase | 2-Hydroxymuconate <=> 4-Oxalocrotonate | cytosol | 5.3.2.-, 5.3.2.6 | sau:SAS044 | -
2,3-Dihydroxybenzoate carboxy-lyase | 2,3-Dihydroxybenzoate + H+ => CO2 + Catechol | cytosol | 4.1.1.46 | psin:CAK95_14285 | -
Catechol:oxygen 2,3-oxidoreductase(decyclizing) | Catechol + O2 => 2-Hydroxymuconic semialdehyde + H+ | cytosol | 1.13.11.2 | sac:SACOL1207 or sac:SACOL2533 | -
3-hydroxypimeloyl-CoA:NAD+ oxidoreductase | 3-Hydroxypimelyl-CoA + NAD <=> 3-Ketopimelyl-CoA + NADH + H+ | cytosol | 1.1.1.259 | suz:MS7_0218 | -
dicarboxylate 3oxoacyl-coa thiolase (c7:0) | CoA + 3-Ketopimelyl-CoA <=> Acetyl-CoA + Glutaryl-CoA | cytosol | 2.3.1.- | sau:SA0223 | -
4-Carboxymethylbut-3-en-4-olide enol-lactonohydrolase | 3-oxoadipate-enol-lactone + H2O <=> 3-Oxoadipate + H+ | cytosol | 3.1.1.24 | pyg:AWM70_15485 or sscu:CEP64_11260 or pgq:FK545_10920 | -